Pathway: Benzoate degradation - Rhodococcus sp. RCBS9
KEGG pathway rhrc00362
Organism: Rhodococcus sp. RCBS9 (Prokaryotes > Bacteria > Actinomycetota > Rhodococcus)
Derived from the reference map by orthology, which does not show that the pathway is active here.
Only part of this genome's gene assignments is listed here.
Class: Metabolism > Xenobiotics biodegradation and metabolism

## Catechol ortho-cleavage, catechol => 3-oxoadipate (module M00568, partly present)
(1) Catechol => cis,cis-Muconate. Catechol + Oxygen <=> cis,cis-Muconate (R00817, EC 1.13.11.1). Catalysed by catechol 1,2-dioxygenase: catA (P0M12_09115).
(2) cis,cis-Muconate <=> (S)-5-Oxo-2,5-dihydrofuran-2-acetate. Reaction R06989.
(3) (S)-5-Oxo-2,5-dihydrofuran-2-acetate <=> 2-Oxo-2,3-dihydrofuran-5-acetate (R06990, EC 5.3.3.4). Catalysed by muconolactone D-isomerase: catC (P0M12_09105).
(4) 2-Oxo-2,3-dihydrofuran-5-acetate => 3-Oxoadipate. 2-Oxo-2,3-dihydrofuran-5-acetate + H2O <=> 3-Oxoadipate (R02991, EC 3.1.1.24). Catalysed by 3-oxoadipate enol-lactonase / 4-carboxymuconolactone decarboxylase: pcaD (P0M12_08360).

## Further reactions
* 4-Hydroxy-2-oxopentanoate => Acetaldehyde + Pyruvate. Acetaldehyde + Pyruvate <=> 4-Hydroxy-2-oxopentanoate (R00750, EC 4.1.3.39). Catalysed by 4-hydroxy 2-oxovalerate aldolase: dmpG (P0M12_10855), dmpG (P0M12_16315).
* 3-Oxoadipyl-CoA => Succinyl-CoA + Acetyl-CoA. Succinyl-CoA + Acetyl-CoA <=> CoA + 3-Oxoadipyl-CoA (R00829, EC 2.3.1.16). Catalysed by acetyl-CoA acyltransferase: P0M12_14275, P0M12_26080.
* 3,4-Dihydroxybenzoate => 3-Carboxy-cis,cis-muconate. 3,4-Dihydroxybenzoate + Oxygen <=> 3-Carboxy-cis,cis-muconate (R01631, EC 1.13.11.3). Catalysed by protocatechuate 3,4-dioxygenase, alpha subunit: pcaG (P0M12_08350); protocatechuate 3,4-dioxygenase, beta subunit: pcaH (P0M12_08345).
* 3-Carboxy-cis,cis-muconate => 2-Carboxy-2,5-dihydro-5-oxofuran-2-acetate. 2-Carboxy-2,5-dihydro-5-oxofuran-2-acetate <=> 3-Carboxy-cis,cis-muconate (R03307, EC 5.5.1.2). Catalysed by 3-carboxy-cis,cis-muconate cycloisomerase: pcaB (P0M12_08355).
* 2-Carboxy-2,5-dihydro-5-oxofuran-2-acetate <=> 2-Oxo-2,3-dihydrofuran-5-acetate. 2-Carboxy-2,5-dihydro-5-oxofuran-2-acetate <=> 2-Oxo-2,3-dihydrofuran-5-acetate + CO2 (R03470, EC 4.1.1.44). Catalysed by 3-oxoadipate enol-lactonase / 4-carboxymuconolactone decarboxylase: pcaD.
* 3-Hydroxypimeloyl-CoA => 3-Oxopimeloyl-CoA. 3-Hydroxypimeloyl-CoA + NAD+ <=> 3-Oxopimeloyl-CoA + NADH + H+ (R05305, EC 1.1.1.35). Catalysed by 3-hydroxyacyl-CoA dehydrogenase / enoyl-CoA hydratase / 3-hydroxybutyryl-CoA epimerase: P0M12_14180.
* 3-Oxopimeloyl-CoA => Glutaryl-CoA. 3-Oxopimeloyl-CoA + CoA <=> Glutaryl-CoA + Acetyl-CoA (R05586, EC 2.3.1.16). Catalysed by acetyl-CoA acyltransferase: P0M12_14275, P0M12_26080.
* Crotonoyl-CoA => (S)-3-Hydroxybutanoyl-CoA. (S)-3-Hydroxybutanoyl-CoA <=> Crotonoyl-CoA + H2O (R03026, EC 4.2.1.17). Catalysed by 3-hydroxyacyl-CoA dehydrogenase / enoyl-CoA hydratase / 3-hydroxybutyryl-CoA epimerase: P0M12_14180.
* Acetoacetyl-CoA => Acetyl-CoA. 2 Acetyl-CoA <=> CoA + Acetoacetyl-CoA (R00238, EC 2.3.1.16). Catalysed by acetyl-CoA acyltransferase: P0M12_14275, P0M12_26080.
* Benzoate => (1R,6S)-1,6-Dihydroxycyclohexa-2,4-diene-1-carboxylate. Benzoate + NADH + H+ + Oxygen <=> (1R,6S)-1,6-Dihydroxycyclohexa-2,4-diene-1-carboxylate + NAD+ (R05621, EC 1.14.12.10). Catalysed by benzoate/toluate 1,2-dioxygenase subunit alpha: benA (P0M12_09140); benzoate/toluate 1,2-dioxygenase subunit beta: benB (P0M12_09145); benzoate/toluate 1,2-dioxygenase reductase component: benC (P0M12_09150).
* Benzoate => (1R,6S)-1,6-Dihydroxycyclohexa-2,4-diene-1-carboxylate. Benzoate + NADPH + H+ + Oxygen <=> (1R,6S)-1,6-Dihydroxycyclohexa-2,4-diene-1-carboxylate + NADP+ (R05622, EC 1.14.12.10). Catalysed by benzoate/toluate 1,2-dioxygenase subunit alpha: benA; benzoate/toluate 1,2-dioxygenase subunit beta: benB; benzoate/toluate 1,2-dioxygenase reductase component: benC.

## Modules complete in this genome
* Benzoate degradation, benzoate => catechol / methylbenzoate => methylcatechol (M00551)
